One subsystem of EKVX_Zielinski_2017_core (PhysiCelldFBA/dfba_sbml_models), a genome-scale metabolic model of Homo sapiens: 4 reactions and 11 genes.
The model file names no subsystems; reactions are grouped by the subsystem or pathway that their identifiers have in BiGG, VMH, KEGG or MetaCyc, so a group may be only a fragment of its pathway.

1. glycerol-3-phosphate acyltransferase
   R total Coenzyme A + Glycerol 3-phosphate => lysophosphatidic acid (homo sapiens) + CoA  (cytosol)
   Genes: GPAM

2. 1-acylglycerol-3-phosphate O-acyltransferase 1
   R total 2 coenzyme A + lysophosphatidic acid (homo sapiens) => CoA + phosphatidic acid (homo sapiens)  (cytosol)
   Genes: AGPAT4 or AGPAT5 or AGPAT3 or GPAT4 or AGPAT1 or AGPAT2 or AGPAT3

3. phosphatidic acid phosphatase
   H2O + phosphatidic acid (homo sapiens) => diacylglycerol (homo sapiens) + Phosphate  (cytosol)
   Genes: PLPP1 or PLPP1 or PLPP3 or PLPP2

4. lipase
   diacylglycerol (homo sapiens) + H2O => R total + H+ + monoacylglycerol 2 (homo sapiens)  (cytosol)
   Genes: LPL

Genes: AGPAT4, AGPAT5, AGPAT3, GPAT4, AGPAT1, AGPAT2, GPAM, LPL, PLPP1, PLPP3, PLPP2

Subsystem: Triacylglycerol Synthesis